Transport, Outer Membrane in an organism or community that the file does not name
Subsystem of A3R16 (sirno/niche_expansion_data), a genome-scale metabolic model of an organism or community that the file does not name. It holds 39 reactions and 17 genes.
The model file names no subsystems; reactions are grouped by the subsystem or pathway that their identifiers have in BiGG, VMH, KEGG or MetaCyc, so a group may be only a fragment of its pathway.

1. 1,4-alpha-D-glucan transport via diffusion (extracellular to periplasm) irreversible, EC 2.4.1.161
   1,4-alpha-D-glucan [extracellular space] → 1,4-alpha-D-glucan [periplasm]

2. 3,4DHBZt2
   3,4-Dihydroxybenzoate [extracellular space] ⇌ 3,4-Dihydroxybenzoate [periplasm]
   Genes: SEED_fig_6666666_304718_peg_1941

3. 3-methylbutanoic acid transport via diffusion (extracellular to periplasm)
   3-Methylbutanoic acid [extracellular space] ⇌ 3-Methylbutanoic acid [periplasm]
   Genes: SEED_fig_6666666_304718_peg_430

4. 4-hydroxybenzaldehyde transport via diffusion (extracellular to periplasm)
   4-Hydroxybenzaldehyde [extracellular space] ⇌ 4-Hydroxybenzaldehyde [periplasm]
   Genes: SEED_fig_6666666_304718_peg_430

5. 4-Hydroxybenzoate transport (extracellular)
   4-Hydroxybenzoate [extracellular space] ⇌ 4-Hydroxybenzoate [periplasm]
   Genes: SEED_fig_6666666_304718_peg_430

6. Arsenate transporter (extracellular to periplasm)
   Arsenate [extracellular space] ⇌ Arsenate [periplasm]
   Genes: SEED_fig_6666666_304718_peg_430

7. Butanol transport via diffusion (extracellular to periplasm)
   Butanol [extracellular space] ⇌ Butanol [periplasm]
   Genes: SEED_fig_6666666_304718_peg_430

8. Benzoate transport via diffusion (extracellular to periplasm)
   Benzoate [extracellular space] ⇌ Benzoate [periplasm]
   Genes: SEED_fig_6666666_304718_peg_430

9. Catechol transport via diffusion  extracellular to periplasm
   Catechol [extracellular space] ⇌ Catechol [periplasm]

10. Chloramphenicol transport via TolC system
   Chloramphenicol [periplasm] + H+ [periplasm] → H+ [cytosol] + Chloramphenicol [extracellular space]
   Genes: (SEED_fig_6666666_304718_peg_1379 and SEED_fig_6666666_304718_peg_1380) or (SEED_fig_6666666_304718_peg_1379 and SEED_fig_6666666_304718_peg_562) or (SEED_fig_6666666_304718_peg_1380 and SEED_fig_6666666_304718_peg_562) or (SEED_fig_6666666_304718_peg_1379 and SEED_fig_6666666_304718_peg_1380 and SEED_fig_6666666_304718_peg_562)

11. Cromate transport via diffusion (extracellular to periplasm)
   Chromate [extracellular space] ⇌ Chromate [periplasm]
   Genes: SEED_fig_6666666_304718_peg_430

12. Fatty acid (dodecanoate) transport via facilitated irreversible diffusion (extracellular to periplasm)
   Dodecanoate (n-C12:0) [extracellular space] → Dodecanoate (n-C12:0) [periplasm]
   Genes: SEED_fig_6666666_304718_peg_464

13. Doxorubicin transport via TolC system
   Doxorubicin [periplasm] + H+ [periplasm] → H+ [cytosol] + Doxorubicin [extracellular space]
   Genes: (SEED_fig_6666666_304718_peg_1379 and SEED_fig_6666666_304718_peg_1380) or (SEED_fig_6666666_304718_peg_1379 and SEED_fig_6666666_304718_peg_562) or (SEED_fig_6666666_304718_peg_1380 and SEED_fig_6666666_304718_peg_562) or (SEED_fig_6666666_304718_peg_1379 and SEED_fig_6666666_304718_peg_1380 and SEED_fig_6666666_304718_peg_562)

14. Ferric-dicitrate transport via ton system (extracellular)
   Fe(III)dicitrate [extracellular space] + H+ [periplasm] → H+ [cytosol] + Fe(III)dicitrate [periplasm]
   Genes: (SEED_fig_6666666_304718_peg_4360 and SEED_fig_6666666_304718_peg_4634 and SEED_fig_6666666_304718_peg_829) or (SEED_fig_6666666_304718_peg_4129 and SEED_fig_6666666_304718_peg_4359 and SEED_fig_6666666_304718_peg_4360 and SEED_fig_6666666_304718_peg_4634) or (SEED_fig_6666666_304718_peg_4359 and SEED_fig_6666666_304718_peg_4360 and SEED_fig_6666666_304718_peg_4634 and SEED_fig_6666666_304718_peg_829)

15. Fe-enterobactin transport via ton system (extracellular)
   Fe-enterobactin [extracellular space] + H+ [periplasm] → H+ [cytosol] + Fe-enterobactin [periplasm]
   Genes: (SEED_fig_6666666_304718_peg_1110 and SEED_fig_6666666_304718_peg_4360 and SEED_fig_6666666_304718_peg_4634) or (SEED_fig_6666666_304718_peg_2297 and SEED_fig_6666666_304718_peg_2583 and SEED_fig_6666666_304718_peg_4360) or (SEED_fig_6666666_304718_peg_4359 and SEED_fig_6666666_304718_peg_4360 and SEED_fig_6666666_304718_peg_4634) or (SEED_fig_6666666_304718_peg_1110 and SEED_fig_6666666_304718_peg_4359 and SEED_fig_6666666_304718_peg_4360 and SEED_fig_6666666_304718_peg_4634)

16. Ferulate transport via diffusion  extracellular to periplasm
   Ferulate [extracellular space] ⇌ Ferulate [periplasm]

17. Fusidic acid transport via TolC system
   Fusidic acid [periplasm] + H+ [periplasm] → H+ [cytosol] + Fusidic acid [extracellular space]
   Genes: (SEED_fig_6666666_304718_peg_1379 and SEED_fig_6666666_304718_peg_1380) or (SEED_fig_6666666_304718_peg_1379 and SEED_fig_6666666_304718_peg_562) or (SEED_fig_6666666_304718_peg_1380 and SEED_fig_6666666_304718_peg_562) or (SEED_fig_6666666_304718_peg_1379 and SEED_fig_6666666_304718_peg_1380 and SEED_fig_6666666_304718_peg_562)

18. Guanine transport via diffusion (extracellular to periplasm)
   Guanine [extracellular space] ⇌ Guanine [periplasm]
   Genes: SEED_fig_6666666_304718_peg_430

19. Bicarbonate transport via diffusion (extracellular to periplasm)
   Bicarbonate [extracellular space] ⇌ Bicarbonate [periplasm]

20. Hexadecanoate transport via facilitated irreversible diffusion (extracellular to periplasm)
   Hexadecanoate (n-C16:0) [extracellular space] → Hexadecanoate (n-C16:0) [periplasm]
   Genes: SEED_fig_6666666_304718_peg_464

21. Hexadecenoate transport via facilitated irreversible diffusion (extracellular to periplasm)
   Hexadecenoate (n-C16:1) [extracellular space] → Hexadecenoate (n-C16:1) [periplasm]
   Genes: SEED_fig_6666666_304718_peg_464

22. 4-hydroxyphenylacetate transport via diffusion (extracellular to periplasm)
   4-Hydroxyphenylacetate [extracellular space] ⇌ 4-Hydroxyphenylacetate [periplasm]
   Genes: SEED_fig_6666666_304718_peg_4543

23. MaltoseMaltotriose transport via diffusion (extracellular to periplasm) irreversible
   Maltose [extracellular space] → Maltose [periplasm]

24. Minocycline transport via TolC system
   H+ [periplasm] + Minocycline [periplasm] → H+ [cytosol] + Minocycline [extracellular space]
   Genes: (SEED_fig_6666666_304718_peg_1379 and SEED_fig_6666666_304718_peg_1380) or (SEED_fig_6666666_304718_peg_1379 and SEED_fig_6666666_304718_peg_562) or (SEED_fig_6666666_304718_peg_1380 and SEED_fig_6666666_304718_peg_562) or (SEED_fig_6666666_304718_peg_1379 and SEED_fig_6666666_304718_peg_1380 and SEED_fig_6666666_304718_peg_562)

25. Nitrogen exchange, diffusion (extra-organism to periplasm)
   Nitrogen [extracellular space] ⇌ Nitrogen [periplasm]
   Genes: SEED_fig_6666666_304718_peg_430

26. Octadecanoate transport via facilitated irreversible diffusion (extracellular to periplasm)
   Octadecanoate (n-C18:0) [extracellular space] → Octadecanoate (n-C18:0) [periplasm]
   Genes: SEED_fig_6666666_304718_peg_464

27. Octadecenoate (n-C18:1) transport via facilitated irreversible diffusion (extracellular to periplasm)
   Octadecenoate (n-C18:1) [extracellular space] → Octadecenoate (n-C18:1) [periplasm]
   Genes: SEED_fig_6666666_304718_peg_464

28. Oxalate:Formate antiporter (extracellular to periplasm)
   Oxalate [extracellular space] ⇌ Oxalate [periplasm]
   Genes: SEED_fig_6666666_304718_peg_430

29. Protoheme transport irreversible out via diffusion (periplasm to extracellular)
   Protoheme [periplasm] → Protoheme [extracellular space]

30. P Xylt1
   P-methyltoluene [extracellular space] ⇌ P-methyltoluene [periplasm]

31. Salmochelin S4 Fe III transport via ton system extracellular
   H+ [periplasm] + Salmochelin-S4-Fe-III [extracellular space] → H+ [cytosol] + Salmochelin-S4-Fe-III [periplasm]
   Genes: SEED_fig_6666666_304718_peg_1110 or (SEED_fig_6666666_304718_peg_1110 and SEED_fig_6666666_304718_peg_4360 and SEED_fig_6666666_304718_peg_4634) or (SEED_fig_6666666_304718_peg_4359 and SEED_fig_6666666_304718_peg_4360 and SEED_fig_6666666_304718_peg_4634) or (SEED_fig_6666666_304718_peg_4360 and SEED_fig_6666666_304718_peg_4634 and SEED_fig_6666666_304718_peg_886) or (SEED_fig_6666666_304718_peg_1110 and SEED_fig_6666666_304718_peg_4359 and SEED_fig_6666666_304718_peg_4360 and SEED_fig_6666666_304718_peg_4634) or (SEED_fig_6666666_304718_peg_2365 and SEED_fig_6666666_304718_peg_4359 and SEED_fig_6666666_304718_peg_4360 and SEED_fig_6666666_304718_peg_4634) or (SEED_fig_6666666_304718_peg_4129 and SEED_fig_6666666_304718_peg_4359 and SEED_fig_6666666_304718_peg_4360 and SEED_fig_6666666_304718_peg_4634) or (SEED_fig_6666666_304718_peg_4359 and SEED_fig_6666666_304718_peg_4360 and SEED_fig_6666666_304718_peg_4634 and SEED_fig_6666666_304718_peg_886)

32. Toluene  outer membrane porin transport
   Toluene [extracellular space] ⇌ Toluene [periplasm]
   Genes: SEED_fig_6666666_304718_peg_430

33. Tetradecanoate transport via facilitated irreversible diffusion (extracellular to periplasm)
   Tetradecanoate (n-C14:0) [extracellular space] → Tetradecanoate (n-C14:0) [periplasm]
   Genes: SEED_fig_6666666_304718_peg_464

34. Tetradecenoate transport via facilitated irreversible diffusion (extracellular to periplasm)
   Tetradecenoate (n-C14:1) [extracellular space] → Tetradecenoate (n-C14:1) [periplasm]
   Genes: SEED_fig_6666666_304718_peg_464

35. Tetracycline transport via TolC system
   H+ [periplasm] + Tetracycline [periplasm] → H+ [cytosol] + Tetracycline [extracellular space]
   Genes: (SEED_fig_6666666_304718_peg_1379 and SEED_fig_6666666_304718_peg_1380) or (SEED_fig_6666666_304718_peg_1379 and SEED_fig_6666666_304718_peg_562) or (SEED_fig_6666666_304718_peg_1380 and SEED_fig_6666666_304718_peg_562) or (SEED_fig_6666666_304718_peg_1379 and SEED_fig_6666666_304718_peg_1380 and SEED_fig_6666666_304718_peg_562)

36. Novobiocin transport via diffusion (extracellular to periplasm)
   Novobiocin [extracellular space] ⇌ Novobiocin [periplasm]
   Genes: none (spontaneous)

37. Novobiocin transport via TolC system
   H+ [periplasm] + Novobiocin [periplasm] → H+ [cytosol] + Novobiocin [extracellular space]
   Genes: (SEED_fig_6666666_304718_peg_1379 and SEED_fig_6666666_304718_peg_1380) or (SEED_fig_6666666_304718_peg_1379 and SEED_fig_6666666_304718_peg_562) or (SEED_fig_6666666_304718_peg_1380 and SEED_fig_6666666_304718_peg_562) or (SEED_fig_6666666_304718_peg_1379 and SEED_fig_6666666_304718_peg_1380 and SEED_fig_6666666_304718_peg_562)

38. Rifampin transport via diffusion (extracellular to periplasm)
   Rifampin [extracellular space] ⇌ Rifampin [periplasm]
   Genes: none (spontaneous)

39. Rifampin transport via TolC system
   H+ [periplasm] + Rifampin [periplasm] → H+ [cytosol] + Rifampin [extracellular space]
   Genes: (SEED_fig_6666666_304718_peg_1379 and SEED_fig_6666666_304718_peg_1380) or (SEED_fig_6666666_304718_peg_1379 and SEED_fig_6666666_304718_peg_562) or (SEED_fig_6666666_304718_peg_1380 and SEED_fig_6666666_304718_peg_562) or (SEED_fig_6666666_304718_peg_1379 and SEED_fig_6666666_304718_peg_1380 and SEED_fig_6666666_304718_peg_562)

Genes: SEED_fig_6666666_304718_peg_1941, SEED_fig_6666666_304718_peg_430, SEED_fig_6666666_304718_peg_1379, SEED_fig_6666666_304718_peg_1380, SEED_fig_6666666_304718_peg_562, SEED_fig_6666666_304718_peg_464, SEED_fig_6666666_304718_peg_4360, SEED_fig_6666666_304718_peg_4634, SEED_fig_6666666_304718_peg_829, SEED_fig_6666666_304718_peg_4129, SEED_fig_6666666_304718_peg_4359, SEED_fig_6666666_304718_peg_1110, SEED_fig_6666666_304718_peg_2297, SEED_fig_6666666_304718_peg_2583, SEED_fig_6666666_304718_peg_4543, SEED_fig_6666666_304718_peg_886, SEED_fig_6666666_304718_peg_2365